Lactobacillus agilis strain UMNLA4 (Tjmoutinho/Lactobacillus): Arginine and proline metabolism
Organism: Ligilactobacillus agilis
18 reactions and 15 genes.
The model file names no subsystems; reactions are grouped by the subsystem or pathway that their identifiers have in BiGG, VMH, KEGG or MetaCyc, so a group may be only a fragment of its pathway.

- H2O + NADP + gamma-glutamyl-gamma-butyraldehyde -> NADPH + 2 H+ + gamma-Glutamyl-GABA in the cytosol. gamma-glutamyl-gamma aminobutyric acid dehydrogenase (EC 1.2.1.-), encoded by 1601_._18_._peg_._249.
- 2-Oxoglutarate + N-Acetylornithine <-> L-Glutamate + 2-Acetamido-5-oxopentanoate in the cytosol. N2-Acetyl-L-ornithine:2-oxoglutarate aminotransferase (EC 2.6.1.11), encoded by 1601_._18_._peg_._952.
- ATP + L-Glutamate <-> ADP + L-Glutamyl 5-phosphate in the cytosol. ATP:L-glutamate 5-phosphotransferase (EC 2.7.2.11), encoded by 1601_._18_._peg_._2217.
- NADPH + H+ + L-Glutamyl 5-phosphate -> NADP + Phosphate + L-Glutamate5-semialdehyde in the cytosol. L-glutamate-5-semialdehyde:NADP+ 5-oxidoreductase (phosphorylating) (EC 1.2.1.41), encoded by 1601_._18_._peg_._2218.
- L-Glutamate5-semialdehyde -> H2O + H+ + 1-Pyrroline-5-carboxylate in the cytosol. L-glutamate 5-semialdehyde dehydratase (spontaneous), no gene assigned.
- NADP + L-Proline <-> NADPH + 2 H+ + 1-Pyrroline-5-carboxylate in the cytosol. L-Proline:NADP+ 5-oxidoreductase (EC 1.5.1.2), encoded by 1601_._18_._peg_._1727.
- NAD + L-Proline <-> NADH + 2 H+ + 1-Pyrroline-5-carboxylate in the cytosol. L-Proline:NAD+ 5-oxidoreductase (EC 1.5.1.2), encoded by 1601_._18_._peg_._1727.
- Acetyl-CoA + L-Glutamate -> CoA + H+ + N-Acetyl-L-glutamate in the cytosol. Acetyl-CoA:L-glutamate N-acetyltransferase (EC 2.3.1.1), encoded by 1601_._18_._peg_._954.
- L-Glutamate + N-Acetylornithine <-> Ornithine + N-Acetyl-L-glutamate in the cytosol. N2-Acetyl-L-ornithine:L-glutamate N-acetyltransferase (EC 2.3.1.35), encoded by 1601_._18_._peg_._954.
- Ornithine + H+ -> CO2 + Putrescine in the cytosol. L-ornithine carboxy-lyase (putrescine-forming) (EC 4.1.1.17), encoded by 1601_._18_._peg_._2214 or 1601_._18_._peg_._138.
- Ornithine -> NH3 + L-Proline in the cytosol. L-ornithine ammonia-lyase (cyclizing; L-proline-forming) (EC 4.3.1.12), encoded by 1601_._18_._peg_._1403.
- L-Arginine + GABA <-> Ornithine + 4-Guanidinobutanoate in the cytosol. L-Arginine:4-aminobutanoate amidinotransferase (EC 2.1.4.1), encoded by 1601_._18_._peg_._159 or 1601_._18_._peg_._1919.
- Ornithine + Carbamoylphosphate -> Phosphate + H+ + Citrulline in the cytosol. Carbamoyl-phosphate:L-ornithine carbamoyltransferase (EC 2.1.3.3), encoded by 1601_._18_._peg_._951.
- ATP + N-Acetyl-L-glutamate <-> ADP + n-acetylglutamyl-phosphate in the cytosol. ATP:N-acetyl-L-glutamate 5-phosphotransferase (EC 2.7.2.8), encoded by 1601_._18_._peg_._953 or 1601_._18_._peg_._953.
- NADPH + H+ + n-acetylglutamyl-phosphate -> NADP + Phosphate + 2-Acetamido-5-oxopentanoate in the cytosol. N-acetyl-L-glutamate-5-semialdehyde:NADP+ 5-oxidoreductase (phosphrylating) (EC 1.2.1.38), encoded by 1601_._18_._peg_._955.
- Carbamoylphosphate + N-Acetylornithine -> Phosphate + H+ + N-Acetyl-L-citrulline in the cytosol. carbamoyl-phosphate:N2-acetyl-L-ornithine carbamoyltransferase (EC 2.1.3.9), encoded by 1601_._18_._peg_._1920.
- H2O + NAD + 4-Aminobutanal -> NADH + 2 H+ + GABA in the cytosol. 4-aminobutanal:NAD+ 1-oxidoreductase (EC 1.2.1.-, 1.2.1.19, 1.2.1.3), encoded by 1601_._18_._peg_._249.
- H2O + NAD + gamma-glutamyl-gamma-butyraldehyde -> NADH + 2 H+ + gamma-Glutamyl-GABA in the cytosol. rxn05126 (EC 1.2.1.-), encoded by 1601_._18_._peg_._249.